AGORA2 Bifidobacterium breve NCFB 2258: Glycerophospholipid metabolism
Organism: Bifidobacterium breve NCFB 2258
111 reactions and 9 genes.

1. myristoyl-1-acylglycerol-3-phosphate O-acyltransferase (ACOAAGPAT140), EC 2.3.1.51
   1-tetradecanoyl-sn-glycerol 3-phosphate + Tetradecanoyl-CoA (n-C14:0CoA) → Coenzyme A + 1,2-ditetradecanoyl-sn-glycerol 3-phosphate  (cytosol)
   Genes: B2258_RS01500 or B2258_RS05755
   MetaNetX MNXR94333

2. CDP-diacylglycerol synthetase (n-C14:0) (DASYN140), EC 2.7.7.41
   CTP + proton + 1,2-ditetradecanoyl-sn-glycerol 3-phosphate → CDP-1,2-ditetradecanoylglycerol + Diphosphate  (cytosol)
   Genes: B2258_RS05370
   MetaNetX MNXR82152

3. Phosphatidylglycerol synthase (n-C14:0) (PGSA140), EC 2.7.8.5
   CDP-1,2-ditetradecanoylglycerol + Glycerol 3-phosphate → CMP + proton + Phosphatidylglycerophosphate (ditetradecanoyl, n-C14:0)  (cytosol)
   Genes: B2258_RS05805 or B2258_RS05060
   MetaNetX MNXR69693

4. palmitoyl-1-acylglycerol-3-phosphate O-acyltransferase (ACOAAGPAT160), EC 2.3.1.51
   1-hexadecanoyl-sn-glycerol 3-phosphate + Palmitoyl-CoA (n-C16:0CoA) → Coenzyme A + 1,2-dihexadecanoyl-sn-glycerol 3-phosphate  (cytosol)
   Genes: B2258_RS01500 or B2258_RS05755
   MetaNetX MNXR94332

5. CDP-diacylglycerol synthetase (n-C16:0) (DASYN160), EC 2.7.7.41
   CTP + proton + 1,2-dihexadecanoyl-sn-glycerol 3-phosphate → CDP-1,2-dihexadecanoylglycerol + Diphosphate  (cytosol)
   Genes: B2258_RS05370
   MetaNetX MNXR82153

6. Phosphatidylglycerol synthase (n-C16:0) (PGSA160), EC 2.7.8.5
   CDP-1,2-dihexadecanoylglycerol + Glycerol 3-phosphate → CMP + proton + Phosphatidylglycerophosphate (dihexadecanoyl, n-C16:0)  (cytosol)
   Genes: B2258_RS05805 or B2258_RS05060
   MetaNetX MNXR69695

7. anteisopentadecanoyl-1-acylglycerol-3-phosphate O-acyltransferase (ACOAAGPATAI15), EC 2.3.1.51
   1-anteisopentadecanoyl-sn-glycerol 3-phosphate (12-methyl-tetradecanoyl, anteiso-C15) + fa4coa,Anteiso-C15:0 CoA Anteisopentadecanoyl-CoA → Coenzyme A + proton + 1,2-dianteisopentadecanoyl-sn-glycerol 3-phosphate (12-methyl-tetradecanoyl, anteiso-C15)  (cytosol)
   Genes: B2258_RS05755 or B2258_RS01500
   MetaNetX MNXR28675

8. anteisopentadecanoyl-phosphatidate cytidylyltransferase (DASYNAI15), EC 2.7.7.41
   CTP + proton + 1,2-dianteisopentadecanoyl-sn-glycerol 3-phosphate (12-methyl-tetradecanoyl, anteiso-C15) → CDP-1,2-dianteisopentadecanoylglycerol (12-methyl-tetradecanoyl, anteiso-C15) + Diphosphate  (cytosol)
   Genes: B2258_RS05370
   MetaNetX MNXR80505

9. anteisopentadecanoyl-CDPdiacylglycerolsn-glycerol-3-phosphate 3-phosphatidyltransferase (PGSAAI15), EC 2.7.8.5
   CDP-1,2-dianteisopentadecanoylglycerol (12-methyl-tetradecanoyl, anteiso-C15) + Glycerol 3-phosphate → CMP + proton + Phosphatidylglycerophosphate (12-methyl-tetradecanoyl, anteiso-C15)  (cytosol)
   Genes: B2258_RS05805 or B2258_RS05060
   MetaNetX MNXR28720

10. isotetradecanoyl-1-acylglycerol-3-phosphate O-acyltransferase (ACOAAGPATI14), EC 2.3.1.51
   1-isotetradecanoyl-sn-glycerol 3-phosphate (12-methyl-tridecanoyl, iso-C14) + fa1coa,Iso-C14:0 CoA Isotetradecanoyl-CoA → Coenzyme A + proton + 1,2-diisotetradecanoyl-sn-glycerol 3-phosphate (12-methyl-tridecanoyl, iso-C14)  (cytosol)
   Genes: B2258_RS01500 or B2258_RS05755
   MetaNetX MNXR28673

11. isotetradecanoyl-phosphatidate cytidylyltransferase (DASYNI14), EC 2.7.7.41
   CTP + proton + 1,2-diisotetradecanoyl-sn-glycerol 3-phosphate (12-methyl-tridecanoyl, iso-C14) → CDP-1,2-diisotetradecanoylglycerol (12-methyl-tridecanoyl, iso-C14) + Diphosphate  (cytosol)
   Genes: B2258_RS05370
   MetaNetX MNXR80503

12. isotetradecanoyl-CDPdiacylglycerolsn-glycerol-3-phosphate 3-phosphatidyltransferase (PGSAI14), EC 2.7.8.5
   CDP-1,2-diisotetradecanoylglycerol (12-methyl-tridecanoyl, iso-C14) + Glycerol 3-phosphate → CMP + proton + Phosphatidylglycerophosphate (12-methyltridecanoyl, iso-C14)  (cytosol)
   Genes: B2258_RS05805 or B2258_RS05060
   MetaNetX MNXR28718

13. isopentadecanoyl-1-acylglycerol-3-phosphate O-acyltransferase (ACOAAGPATI15), EC 2.3.1.51
   1-isopentadecanoyl-sn-glycerol 3-phosphate (13-methyl-tetradecanoyl, iso-C15) + fa3coa,Iso-C15:0 CoA Isopentadecanoyl-CoA → Coenzyme A + proton + 1,2-diisopentadecanoyl-sn-glycerol 3-phosphate (13-methyl-tetradecanoyl, iso-C15)  (cytosol)
   Genes: B2258_RS05755 or B2258_RS01500
   MetaNetX MNXR28674

14. isopentadecanoyl-phosphatidate cytidylyltransferase (DASYNI15), EC 2.7.7.41
   CTP + proton + 1,2-diisopentadecanoyl-sn-glycerol 3-phosphate (13-methyl-tetradecanoyl, iso-C15) → CDP-1,2-diisopentadecanoylglycerol (13-methyl-tetradecanoyl, iso-C15) + Diphosphate  (cytosol)
   Genes: B2258_RS05370
   MetaNetX MNXR80504

15. isopentadecanoyl-CDPdiacylglycerolsn-glycerol-3-phosphate 3-phosphatidyltransferase (PGSAI15), EC 2.7.8.5
   CDP-1,2-diisopentadecanoylglycerol (13-methyl-tetradecanoyl, iso-C15) + Glycerol 3-phosphate → CMP + proton + Phosphatidylglycerophosphate (13-methyltetradecanoyl, iso-C15)  (cytosol)
   Genes: B2258_RS05805 or B2258_RS05060
   MetaNetX MNXR28719

16. isohexadecanoyl-1-acylglycerol-3-phosphate O-acyltransferase (ACOAAGPATI16), EC 2.3.1.51
   1-isohexadecanoyl-sn-glycerol 3-phosphate (14-methyl-pentadecanoyl, iso-C16) + fa6coa,Iso-C16:0 CoA Isohexadecanoyl-CoA → Coenzyme A + proton + 1,2-diisohexadecanoyl-sn-glycerol 3-phosphate (14-methyl-pentadecanoyl, iso-C16)  (cytosol)
   Genes: B2258_RS01500 or B2258_RS05755
   MetaNetX MNXR28676

17. isohexadecanoyl-phosphatidate cytidylyltransferase (DASYNI16), EC 2.7.7.41
   CTP + proton + 1,2-diisohexadecanoyl-sn-glycerol 3-phosphate (14-methyl-pentadecanoyl, iso-C16) → CDP-1,2-diisohexadecanoylglycerol (14-methyl-pentadecanoyl, iso-C16) + Diphosphate  (cytosol)
   Genes: B2258_RS05370
   MetaNetX MNXR80506

18. isohexadecanoyl-CDPdiacylglycerolsn-glycerol-3-phosphate 3-phosphatidyltransferase (PGSAI16), EC 2.7.8.5
   CDP-1,2-diisohexadecanoylglycerol (14-methyl-pentadecanoyl, iso-C16) + Glycerol 3-phosphate → CMP + proton + Phosphatidylglycerophosphate (14-methylpentadecanoyl, iso-C16)  (cytosol)
   Genes: B2258_RS05805 or B2258_RS05060
   MetaNetX MNXR28721

19. 1-tetradecanoyl-sn-glycerol 3-phosphate O-acyltransferase (n-C12:0) (AGPAT120), EC 2.3.1.51
   1-acyl-sn-glycerol 3-phosphate(2-) + Dodecanoyl-ACP (n-C12:0ACP) → acyl carrier protein + 1,2-didodecanoyl-sn-glycerol 3-phosphate  (cytosol)
   Genes: B2258_RS05755 or B2258_RS01500
   MetaNetX MNXR68311

20. CDP-diacylglycerol synthetase (n-C12:0) (DASYN120), EC 2.7.7.41
   CTP + proton + 1,2-didodecanoyl-sn-glycerol 3-phosphate → CDP-1,2-didodecanoylglycerol + Diphosphate  (cytosol)
   Genes: B2258_RS05370
   MetaNetX MNXR68647

21. Phosphatidylglycerol synthase (n-C12:0) (PGSA120), EC 2.7.8.5
   CDP-1,2-didodecanoylglycerol + Glycerol 3-phosphate → CMP + proton + Phosphatidylglycerophosphate (didodecanoyl, n-C12:0)  (cytosol)
   Genes: B2258_RS05060 or B2258_RS05805
   MetaNetX MNXR69692

22. 1-tetradecanoyl-sn-glycerol 3-phosphate O-acyltransferase (n-C14:0) (AGPAT140), EC 2.3.1.51
   1-tetradecanoyl-sn-glycerol 3-phosphate + Myristoyl-ACP (n-C14:0ACP) → acyl carrier protein + 1,2-ditetradecanoyl-sn-glycerol 3-phosphate  (cytosol)
   Genes: B2258_RS05755 or B2258_RS01500
   MetaNetX MNXR81582

23. 1-tetradec-7-enoyl-sn-glycerol 3-phosphate O-acyltransferase (n-C14:1) (AGPAT141), EC 2.3.1.51
   1-tetradec-7-enoyl-sn-glycerol 3-phosphate + cis-tetradec-7-enoyl-[acyl-carrier protein] (n-C14:1) → acyl carrier protein + 1,2-ditetradec-7-enoyl-sn-glycerol 3-phosphate  (cytosol)
   Genes: B2258_RS05755 or B2258_RS01500
   MetaNetX MNXR68313

24. CDP-diacylglycerol synthetase (n-C14:1) (DASYN141), EC 2.7.7.41
   CTP + proton + 1,2-ditetradec-7-enoyl-sn-glycerol 3-phosphate → CDP-1,2-ditetradec-7-enoylglycerol + Diphosphate  (cytosol)
   Genes: B2258_RS05370
   MetaNetX MNXR68649

25. Phosphatidylglycerol synthase (n-C14:1) (PGSA141), EC 2.7.8.5
   CDP-1,2-ditetradec-7-enoylglycerol + Glycerol 3-phosphate → CMP + proton + Phosphatidylglycerophosphate (ditetradec-7-enoyl, n-C14:1)  (cytosol)
   Genes: B2258_RS05060 or B2258_RS05805
   MetaNetX MNXR69694

26. 1-hexadecanoyl-sn-glycerol 3-phosphate O-acyltransferase (n-C16:0) (AGPAT160), EC 2.3.1.51
   1-hexadecanoyl-sn-glycerol 3-phosphate + Palmitoyl-ACP (n-C16:0ACP) → acyl carrier protein + 1,2-dihexadecanoyl-sn-glycerol 3-phosphate  (cytosol)
   Genes: B2258_RS01500 or B2258_RS05755
   MetaNetX MNXR81583

27. 1-hexadec-7-enoyl-sn-glycerol 3-phosphate O-acyltransferase (n-C16:1) (AGPAT161), EC 2.3.1.51
   1-hexadec-9-enoyl-sn-glycerol 3-phosphate + cis-hexadec-9-enoyl-[acyl-carrier protein] (n-C16:1) → acyl carrier protein + 1,2-dihexadec-9-enoyl-sn-glycerol 3-phosphate  (cytosol)
   Genes: B2258_RS01500 or B2258_RS05755
   MetaNetX MNXR81585

28. CDP-diacylglycerol synthetase (n-C16:1) (DASYN161), EC 2.7.7.41
   CTP + proton + 1,2-dihexadec-9-enoyl-sn-glycerol 3-phosphate → CDP-1,2-dihexadec-9-enoylglycerol + Diphosphate  (cytosol)
   Genes: B2258_RS05370
   MetaNetX MNXR68652

29. Phosphatidylglycerol synthase (n-C16:1) (PGSA161), EC 2.7.8.5
   CDP-1,2-dihexadec-9-enoylglycerol + Glycerol 3-phosphate → CMP + proton + Phosphatidylglycerophosphate (dihexadec-9-enoyl, n-C16:1)  (cytosol)
   Genes: B2258_RS05060 or B2258_RS05805
   MetaNetX MNXR69697

30. 1-octadec-7-enoyl-sn-glycerol 3-phosphate O-acyltransferase (n-C18:1) (AGPAT181), EC 2.3.1.51
   1-octadec-11-enoyl-sn-glycerol 3-phosphate + cis-octadec-11-enoyl-[acyl-carrier protein] (n-C18:1) → acyl carrier protein + 1,2-dioctadec-11-enoyl-sn-glycerol 3-phosphate  (cytosol)
   Genes: B2258_RS05755 or B2258_RS01500
   MetaNetX MNXR81588

31. CDP-diacylglycerol synthetase (n-C18:1) (DASYN181), EC 2.7.7.41
   CTP + proton + 1,2-dioctadec-11-enoyl-sn-glycerol 3-phosphate → CDP-1,2-dioctadec-11-enoylglycerol + Diphosphate  (cytosol)
   Genes: B2258_RS05370
   MetaNetX MNXR68654

32. Phosphatidylglycerol synthase (n-C18:1) (PGSA181), EC 2.7.8.5
   CDP-1,2-dioctadec-11-enoylglycerol + Glycerol 3-phosphate → CMP + proton + Phosphatidylglycerophosphate (dioctadec-11-enoyl, n-C18:1)  (cytosol)
   Genes: B2258_RS05805 or B2258_RS05060
   MetaNetX MNXR69699

33. Glycerophosphodiester Phosphodiesterase (Glycerophosphocholine) (GPDDA1), EC 3.1.4.2, 3.1.4.46
   sn-Glycero-3-phosphocholine + Water → Choline + Glycerol 3-phosphate + proton  (cytosol)
   Genes: B2258_RS09080 or B2258_RS02880
   Rhea 16064; KEGG R01030; MetaNetX MNXR100410

34. glycerol-3-phosphate acyltransferase (C18:0) (G3PAT180), EC 2.3.1.15
   Glycerol 3-phosphate + Octadecanoyl-ACP (n-C18:0ACP) → 1-octadecanoyl-sn-glycerol 3-phosphate + acyl carrier protein  (cytosol)
   MetaNetX MNXR82926

35. stearoyl-1-acylglycerol-3-phosphate O-acyltransferase (ACOAAGPAT180), EC 2.3.1.51
   1-octadecanoyl-sn-glycerol 3-phosphate + Stearoyl-CoA (n-C18:0CoA) → Coenzyme A + 1,2-dioctadecanoyl-sn-glycerol 3-phosphate  (cytosol)
   Genes: B2258_RS01500 or B2258_RS05755
   MetaNetX MNXR94334

36. CDP-diacylglycerol synthetase (n-C18:0) (DASYN180), EC 2.7.7.41
   CTP + proton + 1,2-dioctadecanoyl-sn-glycerol 3-phosphate → CDP-1,2-dioctadecanoylglycerol + Diphosphate  (cytosol)
   Genes: B2258_RS05370
   MetaNetX MNXR82154

37. Phosphatidylglycerol synthase (n-C18:0) (PGSA180), EC 2.7.8.5
   CDP-1,2-dioctadecanoylglycerol + Glycerol 3-phosphate → CMP + proton + Phosphatidylglycerophosphate (dioctadecanoyl, n-C18:0)  (cytosol)
   Genes: B2258_RS05060 or B2258_RS05805
   MetaNetX MNXR69698

38. phosphatidylglycerol phosphate phosphatase (n-C18:0) (PGPP180), EC 3.1.3.27
   Water + Phosphatidylglycerophosphate (dioctadecanoyl, n-C18:0) → Phosphatidylglycerol (dioctadecanoyl, n-C18:0) + hydrogenphosphate  (cytosol)
   MetaNetX MNXR69686

39. stearoyl-cardiolipin synthase (CLPNS180), EC 2.7.8.-
   2 Phosphatidylglycerol (dioctadecanoyl, n-C18:0) ⇌ cardiolipin (tetraoctadecanoyl, n-C18:0) + Glycerol  (cytosol)
   MetaNetX MNXR80555

40. anteisoheptadecanoyl-cardiolipin synthase (CLPNSAI17), EC 2.7.8.-
   2 Phosphatidylglycerol (14-methyl-hexadecanoyl, anteiso-C17) ⇌ cardiolipin (14-methyl-hexadecanoyl, anteiso-C17) + Glycerol  (cytosol)
   MetaNetX MNXR80557

41. isoheptadecanoyl-cardiolipin synthase (CLPNSI17), EC 2.7.8.-
   2 Phosphatidylglycerol (15-methyl-hexadecanoyl, iso-C17) ⇌ cardiolipin (15-methyl-hexadecanoyl, iso-C17) + Glycerol  (cytosol)
   MetaNetX MNXR80556

42. Phosphatidylserine syntase (n-C18:0) (PSSA180), EC 2.7.8.8
   CDP-1,2-dioctadecanoylglycerol + L-serine → CMP + proton + phosphatidylserine (dioctadecanoyl, n-C18:0)  (cytosol)
   MetaNetX MNXR69817

43. Phosphatidylserine decarboxylase (n-C18:0) (PSD180), EC 4.1.1.65
   proton + phosphatidylserine (dioctadecanoyl, n-C18:0) → Carbon dioxide + phosphatidylethanolamine (dioctadecanoyl, n-C18:0)  (cytosol)
   MetaNetX MNXR69806

44. Phosphatidate phosphatase (n-C18:0) (PAPA180), EC 3.1.3.4
   Water + 1,2-dioctadecanoyl-sn-glycerol 3-phosphate → 1,2-Diacyl-sn-glycerol (dioctadecanoyl, n-C18:0) + hydrogenphosphate  (cytosol)
   MetaNetX MNXR94236

45. diacylglycerol kinase (n-C18:0) (DAGK180), EC 2.7.1.107
   1,2-Diacyl-sn-glycerol (dioctadecanoyl, n-C18:0) + ATP → ADP + proton + 1,2-dioctadecanoyl-sn-glycerol 3-phosphate  (cytosol)
   MetaNetX MNXR94183

46. 1-octadecanoyl-sn-glycerol 3-phosphate O-acyltransferase (n-C18:0) (AGPAT180), EC 2.3.1.51
   1-octadecanoyl-sn-glycerol 3-phosphate + Octadecanoyl-ACP (n-C18:0ACP) → acyl carrier protein + 1,2-dioctadecanoyl-sn-glycerol 3-phosphate  (cytosol)
   Genes: B2258_RS05755 or B2258_RS01500
   MetaNetX MNXR81586

47. Lysophospholipase L1 (2-acylglycerophosphotidate, n-C18:0) (LPLIPAL1A180), EC 3.1.1.5
   1-octadecanoyl-sn-glycerol 3-phosphate + Water → Glycerol 3-phosphate + proton + octadecanoate (n-C18:0)  (cytosol)
   Genes: B2258_RS00295
   MetaNetX MNXR69336

48. anteisoheptadecanoyl-glycerol-3-phosphate O-acyltransferase (G3PATAI17), EC 2.3.1.15
   fa12coa,Anteiso-C17:0 CoA Anteisoheptadecanoyl-CoA + Glycerol 3-phosphate → 1-anteisoheptadecanoyl-sn-glycerol 3-phosphate (14-methyl-hexadecanoyl, anteiso-C17) + Coenzyme A  (cytosol)
   MetaNetX MNXR28663

49. anteisoheptadecanoyl-1-acylglycerol-3-phosphate O-acyltransferase (ACOAAGPATAI17), EC 2.3.1.51
   1-anteisoheptadecanoyl-sn-glycerol 3-phosphate (14-methyl-hexadecanoyl, anteiso-C17) + fa12coa,Anteiso-C17:0 CoA Anteisoheptadecanoyl-CoA → Coenzyme A + 1,2-dianteisoheptadecanoyl-sn-glycerol 3-phosphate (14-methyl-hexadecanoyl, anteiso-C17)  (cytosol)
   Genes: B2258_RS01500 or B2258_RS05755
   MetaNetX MNXR28671

50. anteisoheptadecanoyl-phosphatidate cytidylyltransferase (DASYNAI17), EC 2.7.7.41
   CTP + proton + 1,2-dianteisoheptadecanoyl-sn-glycerol 3-phosphate (14-methyl-hexadecanoyl, anteiso-C17) → CDP-1,2-dianteisoheptadecanoylglycerol (14-methyl-hexadecanoyl, anteiso-C17) + Diphosphate  (cytosol)
   Genes: B2258_RS05370
   MetaNetX MNXR80502

51. anteisoheptadecanoyl-CDPdiacylglycerolsn-glycerol-3-phosphate 3-phosphatidyltransferase (PGSAAI17), EC 2.7.8.5
   CDP-1,2-dianteisoheptadecanoylglycerol (14-methyl-hexadecanoyl, anteiso-C17) + Glycerol 3-phosphate → CMP + proton + Phosphatidylglycerophosphate (14-methyl-hexadecanoyl, anteiso-C17)  (cytosol)
   Genes: B2258_RS05060 or B2258_RS05805
   MetaNetX MNXR28717

52. anteisoheptadecanoyl-Phosphatidylglycerophosphate phosphohydrolase (PGPPAI17), EC 3.1.3.27
   Water + Phosphatidylglycerophosphate (14-methyl-hexadecanoyl, anteiso-C17) → Phosphatidylglycerol (14-methyl-hexadecanoyl, anteiso-C17) + hydrogenphosphate  (cytosol)
   MetaNetX MNXR28723

53. anteisoheptadecanoyl-CDPdiacylglycerol-serine O-phosphatidyltransferase (PSSAAI17), EC 2.7.8.8
   CDP-1,2-dianteisoheptadecanoylglycerol (14-methyl-hexadecanoyl, anteiso-C17) + L-serine → CMP + proton + Phosphatidylserine (14-methyl-hexadecanoyl, anteiso-C17)  (cytosol)
   MetaNetX MNXR28684

54. anteisoheptadecanoyl-phosphatidylserine decarboxylase (PSDAI17), EC 4.1.1.65
   proton + Phosphatidylserine (14-methyl-hexadecanoyl, anteiso-C17) → Carbon dioxide + Phosphatidylethanolamine (14-methyl-hexadecanoyl, anteiso-C17)  (cytosol)
   MetaNetX MNXR28690

55. anteisoheptadecanoyl-phosphatidic acid phosphatase (PAAI17P), EC 3.1.3.4
   Water + 1,2-dianteisoheptadecanoyl-sn-glycerol 3-phosphate (14-methyl-hexadecanoyl, anteiso-C17) → 1,2-Dianteisoheptadecanoyl-sn-glycerol + hydrogenphosphate  (cytosol)
   MetaNetX MNXR28696

56. anteisoheptadecanoyl-UDP-glucosyltransferase (monoglucosyl) (AIHDUDPMG)
   1,2-Dianteisoheptadecanoyl-sn-glycerol + UDPglucose ⇌ proton + Monoglucosyl-1,2 dianteisoheptadecanoylglycerol + UDP  (cytosol)
   MetaNetX MNXR80529

57. anteisoheptadecanoyl-UDP-glucosyltransferase (diglucosyl) (AIHDUPDG)
   Monoglucosyl-1,2 dianteisoheptadecanoylglycerol + UDPglucose ⇌ Diglucosyl-1,2 dianteisoheptadecanoylglycerol + proton + UDP  (cytosol)
   MetaNetX MNXR80520

58. isoheptadecanoyl-glycerol-3-phosphate O-acyltransferase (G3PATI17), EC 2.3.1.15
   Glycerol 3-phosphate + fa11coa, Iso-C17:0 CoA Isoheptadecanoyl-CoA → 1-isoheptadecanoyl-sn-glycerol 3-phosphate (15-methyl-hexadecanoyl, iso-C17) + Coenzyme A  (cytosol)
   MetaNetX MNXR28662

59. isoheptadecanoyl-1-acylglycerol-3-phosphate O-acyltransferase (ACOAAGPATI17), EC 2.3.1.51
   1-isoheptadecanoyl-sn-glycerol 3-phosphate (15-methyl-hexadecanoyl, iso-C17) + fa11coa, Iso-C17:0 CoA Isoheptadecanoyl-CoA → Coenzyme A + 1,2-diisoheptadecanoyl-sn-glycerol 3-phosphate (15-methyl-hexadecanoyl, iso-C17)  (cytosol)
   Genes: B2258_RS01500 or B2258_RS05755
   MetaNetX MNXR28672

60. isoheptadecanoyl-phosphatidate cytidylyltransferase (DASYNI17), EC 2.7.7.41
   CTP + proton + 1,2-diisoheptadecanoyl-sn-glycerol 3-phosphate (15-methyl-hexadecanoyl, iso-C17) → CDP-1,2-diisoheptadecanoylglycerol (15-methyl-hexadecanoyl, iso-C17) + Diphosphate  (cytosol)
   Genes: B2258_RS05370
   MetaNetX MNXR80501

61. isoheptadecanoyl-CDPdiacylglycerolsn-glycerol-3-phosphate 3-phosphatidyltransferase (PGSAI17), EC 2.7.8.5
   CDP-1,2-diisoheptadecanoylglycerol (15-methyl-hexadecanoyl, iso-C17) + Glycerol 3-phosphate → CMP + proton + Phosphatidylglycerophosphate (15-methyl-hexadecanoyl, iso-C17)  (cytosol)
   Genes: B2258_RS05805 or B2258_RS05060
   MetaNetX MNXR28716

62. isoheptadecanoyl-Phosphatidylglycerophosphate phosphohydrolase (PGPPI17), EC 3.1.3.27
   Water + Phosphatidylglycerophosphate (15-methyl-hexadecanoyl, iso-C17) → Phosphatidylglycerol (15-methyl-hexadecanoyl, iso-C17) + hydrogenphosphate  (cytosol)
   MetaNetX MNXR28722

63. isoheptadecanoyl-CDPdiacylglycerol-serine O-phosphatidyltransferase (PSSAI17), EC 2.7.8.8
   CDP-1,2-diisoheptadecanoylglycerol (15-methyl-hexadecanoyl, iso-C17) + L-serine → CMP + proton + Phosphatidylserine (15-methyl-hexadecanoyl, iso-C17)  (cytosol)
   MetaNetX MNXR28683

64. isoheptadecanoyl-phosphatidylserine decarboxylase (PSDI17), EC 4.1.1.65
   proton + Phosphatidylserine (15-methyl-hexadecanoyl, iso-C17) → Carbon dioxide + Phosphatidylethanolamine (15-methyl-hexadecanoyl, iso-C17)  (cytosol)
   MetaNetX MNXR28689

65. isoheptadecanoyl-phosphatidic acid phosphatase (PAI17P), EC 3.1.3.4
   Water + 1,2-diisoheptadecanoyl-sn-glycerol 3-phosphate (15-methyl-hexadecanoyl, iso-C17) → 1,2-Diisoheptadecanoyl-sn-glycerol + hydrogenphosphate  (cytosol)
   MetaNetX MNXR28695

66. glycerol-3-phosphate cytidylyltransferase (G3PCT), EC 2.7.7.39
   CTP + Glycerol 3-phosphate + proton → CDPglycerol + Diphosphate  (cytosol)
   MetaNetX MNXR99874

67. Glycerol-3-Phosphate Dehydrogenase (NAD) (G3PD1), EC 1.1.1.94
   Glycerol 3-phosphate + Nicotinamide adenine dinucleotide ⇌ Dihydroxyacetone phosphate + proton + Nicotinamide adenine dinucleotide - reduced  (cytosol)
   Genes: B2258_RS01505
   MetaNetX MNXR2438

68. glycerol-3-phosphate dehydrogenase (NADP) (G3PD2), EC 1.1.1.94
   Glycerol 3-phosphate + Nicotinamide adenine dinucleotide phosphate → Dihydroxyacetone phosphate + proton + Nicotinamide adenine dinucleotide phosphate - reduced  (cytosol)
   Genes: B2258_RS01505
   Rhea 11099; KEGG R00844; MetaNetX MNXR99877

69. Lysophospholipase L1 (2-acylglycerophosphotidate, n-C12:0) (LPLIPAL1A120), EC 3.1.1.5
   1-acyl-sn-glycerol 3-phosphate(2-) + Water → laurate + Glycerol 3-phosphate + proton  (cytosol)
   Genes: B2258_RS00295
   MetaNetX MNXR3269

70. Lysophospholipase L1 (2-acylglycerophosphotidate, n-C14:0) (LPLIPAL1A140), EC 3.1.1.5
   1-tetradecanoyl-sn-glycerol 3-phosphate + Water → Glycerol 3-phosphate + proton + tetradecanoate (n-C14:0)  (cytosol)
   Genes: B2258_RS00295
   MetaNetX MNXR3270

71. Lysophospholipase L1 (2-acylglycerophosphotidate, n-C14:1) (LPLIPAL1A141), EC 3.1.1.5
   1-tetradec-7-enoyl-sn-glycerol 3-phosphate + Water → Glycerol 3-phosphate + proton + tetradecenoate (n-C14:1)  (cytosol)
   Genes: B2258_RS00295
   MetaNetX MNXR69333

72. Lysophospholipase L1 (2-acylglycerophosphotidate, n-C16:0) (LPLIPAL1A160), EC 3.1.1.5
   1-hexadecanoyl-sn-glycerol 3-phosphate + Water → Glycerol 3-phosphate + proton + Hexadecanoate (n-C16:0)  (cytosol)
   Genes: B2258_RS00295
   MetaNetX MNXR69334

73. Lysophospholipase L1 (2-acylglycerophosphotidate, n-C16:1) (LPLIPAL1A161), EC 3.1.1.5
   1-hexadec-9-enoyl-sn-glycerol 3-phosphate + Water → Glycerol 3-phosphate + proton + Hexadecenoate (n-C16:1)  (cytosol)
   Genes: B2258_RS00295
   MetaNetX MNXR80380

74. Lysophospholipase L1 (2-acylglycerophosphotidate, n-C18:1) (LPLIPAL1A181), EC 3.1.1.5
   1-octadec-11-enoyl-sn-glycerol 3-phosphate + Water → Glycerol 3-phosphate + proton + octadecenoate (n-C18:1)  (cytosol)
   Genes: B2258_RS00295
   MetaNetX MNXR69337

75. Lysophospholipase L1 (2-acylglycerophosphoethanolamine, n-C12:0) (LPLIPAL1E120), EC 3.1.1.5
   1-Acyl-sn-glycero-3-phosphoethanolamine (n-C12:0) + Water → laurate + sn-Glycero-3-phosphoethanolamine + proton  (cytosol)
   Genes: B2258_RS00295
   MetaNetX MNXR94194

76. Glycerophosphodiester phosphodiesterase (Glycerophosphoethanolamine) (GPDDA2), EC 3.1.4.46
   sn-Glycero-3-phosphoethanolamine + Water → Ethanolamine + Glycerol 3-phosphate + proton  (cytosol)
   Genes: B2258_RS02880 or B2258_RS09080
   MetaNetX MNXR2803

77. Lysophospholipase L1 (2-acylglycerophosphoethanolamine, n-C14:0) (LPLIPAL1E140), EC 3.1.1.5
   1-Acyl-sn-glycero-3-phosphoethanolamine (n-C14:0) + Water → sn-Glycero-3-phosphoethanolamine + proton + tetradecanoate (n-C14:0)  (cytosol)
   Genes: B2258_RS00295
   MetaNetX MNXR3277

78. Lysophospholipase L1 (2-acylglycerophosphoethanolamine, n-C14:1) (LPLIPAL1E141), EC 3.1.1.5
   1-Acyl-sn-glycero-3-phosphoethanolamine (n-C14:1) + Water → sn-Glycero-3-phosphoethanolamine + proton + tetradecenoate (n-C14:1)  (cytosol)
   Genes: B2258_RS00295
   MetaNetX MNXR94195

79. Lysophospholipase L1 (2-acylglycerophosphoethanolamine, n-C16:0) (LPLIPAL1E160), EC 3.1.1.5
   1-Acyl-sn-glycero-3-phosphoethanolamine (n-C16:0) + Water → sn-Glycero-3-phosphoethanolamine + proton + Hexadecanoate (n-C16:0)  (cytosol)
   Genes: B2258_RS00295
   MetaNetX MNXR3279

80. Lysophospholipase L1 (2-acylglycerophosphoethanolamine, n-C16:1) (LPLIPAL1E161), EC 3.1.1.5
   1-Acyl-sn-glycero-3-phosphoethanolamine (n-C16:1) + Water → sn-Glycero-3-phosphoethanolamine + proton + Hexadecenoate (n-C16:1)  (cytosol)
   Genes: B2258_RS00295
   MetaNetX MNXR94196

81. Lysophospholipase L1 (2-acylglycerophosphoethanolamine, n-C18:0) (LPLIPAL1E180), EC 3.1.1.5
   1-Acyl-sn-glycero-3-phosphoethanolamine (n-C18:0) + Water → sn-Glycero-3-phosphoethanolamine + proton + octadecanoate (n-C18:0)  (cytosol)
   Genes: B2258_RS00295
   MetaNetX MNXR80382

82. Lysophospholipase L1 (2-acylglycerophosphoethanolamine, n-C18:1) (LPLIPAL1E181), EC 3.1.1.5
   1-Acyl-sn-glycero-3-phosphoethanolamine (n-C18:1) + Water → sn-Glycero-3-phosphoethanolamine + proton + octadecenoate (n-C18:1)  (cytosol)
   Genes: B2258_RS00295
   MetaNetX MNXR80383

83. Lysophospholipase L1 (2-acylglycerophosphoglycerol, n-C12:0) (LPLIPAL1G120), EC 3.1.1.5
   1-Acyl-sn-glycero-3-phosphoglycerol (n-C12:0) + Water → laurate + Glycerophosphoglycerol + proton  (cytosol)
   Genes: B2258_RS00295
   MetaNetX MNXR94197

84. Glycerophosphodiester phosphodiesterase (Glycerophosphoglycerol) (GPDDA4), EC 3.1.4.46
   Glycerophosphoglycerol + Water → Glycerol 3-phosphate + Glycerol + proton  (cytosol)
   Genes: B2258_RS09080 or B2258_RS02880
   MetaNetX MNXR69183

85. Lysophospholipase L1 (2-acylglycerophosphoglycerol, n-C14:0) (LPLIPAL1G140), EC 3.1.1.5
   1-Acyl-sn-glycero-3-phosphoglycerol (n-C14:0) + Water → Glycerophosphoglycerol + proton + tetradecanoate (n-C14:0)  (cytosol)
   Genes: B2258_RS00295
   MetaNetX MNXR94198

86. Lysophospholipase L1 (2-acylglycerophosphoglycerol, n-C14:1) (LPLIPAL1G141), EC 3.1.1.5
   1-Acyl-sn-glycero-3-phosphoglycerol (n-C14:1) + Water → Glycerophosphoglycerol + proton + tetradecenoate (n-C14:1)  (cytosol)
   Genes: B2258_RS00295
   MetaNetX MNXR94199

87. Lysophospholipase L1 (2-acylglycerophosphoglycerol, n-C16:0) (LPLIPAL1G160), EC 3.1.1.5
   1-Acyl-sn-glycero-3-phosphoglycerol (n-C16:0) + Water → Glycerophosphoglycerol + proton + Hexadecanoate (n-C16:0)  (cytosol)
   Genes: B2258_RS00295
   MetaNetX MNXR94200

88. Lysophospholipase L1 (2-acylglycerophosphoglycerol, n-C16:1) (LPLIPAL1G161), EC 3.1.1.5
   1-Acyl-sn-glycero-3-phosphoglycerol (n-C16:1) + Water → Glycerophosphoglycerol + proton + Hexadecenoate (n-C16:1)  (cytosol)
   Genes: B2258_RS00295
   MetaNetX MNXR94201

89. Lysophospholipase L1 (2-acylglycerophosphoglycerol, n-C18:0) (LPLIPAL1G180), EC 3.1.1.5
   1-Acyl-sn-glycero-3-phosphoglycerol (n-C18:0) + Water → Glycerophosphoglycerol + proton + octadecanoate (n-C18:0)  (cytosol)
   Genes: B2258_RS00295
   MetaNetX MNXR94202

90. Lysophospholipase L1 (2-acylglycerophosphoglycerol, n-C18:1) (LPLIPAL1G181), EC 3.1.1.5
   1-Acyl-sn-glycero-3-phosphoglycerol (n-C18:1) + Water → Glycerophosphoglycerol + proton + octadecenoate (n-C18:1)  (cytosol)
   Genes: B2258_RS00295
   MetaNetX MNXR69346

91. Lysophospholipase L2 (2-acylglycerophosphotidate, n-C12:0) (LPLIPAL2A120), EC 3.1.1.5
   2-dodecanoyl-sn-glycerol 3-phosphate + Water → laurate + Glycerol 3-phosphate + 2 proton  (cytosol)
   Genes: B2258_RS00295
   MetaNetX MNXR69347

92. Lysophospholipase L2 (2-acylglycerophosphotidate, n-C14:0) (LPLIPAL2A140), EC 3.1.1.5
   2-tetradecanoyl-sn-glycerol 3-phosphate + Water → Glycerol 3-phosphate + 2 proton + tetradecanoate (n-C14:0)  (cytosol)
   Genes: B2258_RS00295
   MetaNetX MNXR69348

93. Lysophospholipase L2 (2-acylglycerophosphotidate, n-C14:1) (LPLIPAL2A141), EC 3.1.1.5
   2-tetradec-7-enoyl-sn-glycerol 3-phosphate + Water → Glycerol 3-phosphate + 2 proton + tetradecenoate (n-C14:1)  (cytosol)
   Genes: B2258_RS00295
   MetaNetX MNXR69349

94. Lysophospholipase L2 (2-acylglycerophosphotidate, n-C16:0) (LPLIPAL2A160), EC 3.1.1.5
   2-hexadecanoyl-sn-glycerol 3-phosphate + Water → Glycerol 3-phosphate + 2 proton + Hexadecanoate (n-C16:0)  (cytosol)
   Genes: B2258_RS00295
   MetaNetX MNXR83224

95. Lysophospholipase L2 (2-acylglycerophosphotidate, n-C16:1) (LPLIPAL2A161), EC 3.1.1.5
   2-hexadec-9-enoyl-sn-glycerol 3-phosphate + Water → Glycerol 3-phosphate + 2 proton + Hexadecenoate (n-C16:1)  (cytosol)
   Genes: B2258_RS00295
   MetaNetX MNXR80385

96. Lysophospholipase L2 (2-acylglycerophosphotidate, n-C18:0) (LPLIPAL2A180), EC 3.1.1.5
   2-octadecanoyl-sn-glycerol 3-phosphate + Water → Glycerol 3-phosphate + 2 proton + octadecanoate (n-C18:0)  (cytosol)
   Genes: B2258_RS00295
   MetaNetX MNXR83225

97. Lysophospholipase L2 (2-acylglycerophosphotidate, n-C18:1) (LPLIPAL2A181), EC 3.1.1.5
   2-octadec-11-enoyl-sn-glycerol 3-phosphate + Water → Glycerol 3-phosphate + 2 proton + octadecenoate (n-C18:1)  (cytosol)
   Genes: B2258_RS00295
   MetaNetX MNXR69352

98. Lysophospholipase L2 (2-acylglycerophosphoethanolamine, n-C12:0) (LPLIPAL2E120), EC 3.1.1.5
   2-Acyl-sn-glycero-3-phosphoethanolamine (n-C12:0) + Water → laurate + sn-Glycero-3-phosphoethanolamine + proton  (cytosol)
   Genes: B2258_RS00295
   MetaNetX MNXR94217

99. Lysophospholipase L2 (2-acylglycerophosphoethanolamine, n-C14:0) (LPLIPAL2E140), EC 3.1.1.5
   2-Acyl-sn-glycero-3-phosphoethanolamine (n-C14:0) + Water → sn-Glycero-3-phosphoethanolamine + proton + tetradecanoate (n-C14:0)  (cytosol)
   Genes: B2258_RS00295
   MetaNetX MNXR3312

100. Lysophospholipase L2 (2-acylglycerophosphoethanolamine, n-C14:1) (LPLIPAL2E141), EC 3.1.1.5
   2-Acyl-sn-glycero-3-phosphoethanolamine (n-C14:1) + Water → sn-Glycero-3-phosphoethanolamine + proton + tetradecenoate (n-C14:1)  (cytosol)
   Genes: B2258_RS00295
   MetaNetX MNXR94218

101. Lysophospholipase L2 (2-acylglycerophosphoethanolamine, n-C16:0) (LPLIPAL2E160), EC 3.1.1.5
   2-Acyl-sn-glycero-3-phosphoethanolamine (n-C16:0) + Water → sn-Glycero-3-phosphoethanolamine + proton + Hexadecanoate (n-C16:0)  (cytosol)
   Genes: B2258_RS00295
   MetaNetX MNXR69370

102. Lysophospholipase L2 (2-acylglycerophosphoethanolamine, n-C16:1) (LPLIPAL2E161), EC 3.1.1.5
   2-Acyl-sn-glycero-3-phosphoethanolamine (n-C16:1) + Water → sn-Glycero-3-phosphoethanolamine + proton + Hexadecenoate (n-C16:1)  (cytosol)
   Genes: B2258_RS00295
   MetaNetX MNXR94219

103. Lysophospholipase L2 (2-acylglycerophosphoethanolamine, n-C18:0) (LPLIPAL2E180), EC 3.1.1.5
   2-Acyl-sn-glycero-3-phosphoethanolamine (n-C18:0) + Water → sn-Glycero-3-phosphoethanolamine + proton + octadecanoate (n-C18:0)  (cytosol)
   Genes: B2258_RS00295
   MetaNetX MNXR69371

104. Lysophospholipase L2 (2-acylglycerophosphoethanolamine, n-C18:1) (LPLIPAL2E181), EC 3.1.1.5
   2-Acyl-sn-glycero-3-phosphoethanolamine (n-C18:1) + Water → sn-Glycero-3-phosphoethanolamine + proton + octadecenoate (n-C18:1)  (cytosol)
   Genes: B2258_RS00295
   MetaNetX MNXR94220

105. Lysophospholipase L2 (2-acylglycerophosphoglycerol, n-C12:0) (LPLIPAL2G120), EC 3.1.1.5
   2-Acyl-sn-glycero-3-phosphoglycerol (n-C12:0) + Water → laurate + Glycerophosphoglycerol + proton  (cytosol)
   Genes: B2258_RS00295
   MetaNetX MNXR94221

106. Lysophospholipase L2 (2-acylglycerophosphoglycerol, n-C14:0) (LPLIPAL2G140), EC 3.1.1.5
   2-Acyl-sn-glycero-3-phosphoglycerol (n-C14:0) + Water → Glycerophosphoglycerol + proton + tetradecanoate (n-C14:0)  (cytosol)
   Genes: B2258_RS00295
   MetaNetX MNXR94222

107. Lysophospholipase L2 (2-acylglycerophosphoglycerol, n-C14:1) (LPLIPAL2G141), EC 3.1.1.5
   2-Acyl-sn-glycero-3-phosphoglycerol (n-C14:1) + Water → Glycerophosphoglycerol + proton + tetradecenoate (n-C14:1)  (cytosol)
   Genes: B2258_RS00295
   MetaNetX MNXR94223

108. Lysophospholipase L2 (2-acylglycerophosphoglycerol, n-C16:0) (LPLIPAL2G160), EC 3.1.1.5
   2-Acyl-sn-glycero-3-phosphoglycerol (n-C16:0) + Water → Glycerophosphoglycerol + proton + Hexadecanoate (n-C16:0)  (cytosol)
   Genes: B2258_RS00295
   MetaNetX MNXR94224

109. Lysophospholipase L2 (2-acylglycerophosphoglycerol, n-C16:1) (LPLIPAL2G161), EC 3.1.1.5
   2-Acyl-sn-glycero-3-phosphoglycerol (n-C16:1) + Water → Glycerophosphoglycerol + proton + Hexadecenoate (n-C16:1)  (cytosol)
   Genes: B2258_RS00295
   MetaNetX MNXR94225

110. Lysophospholipase L2 (2-acylglycerophosphoglycerol, n-C18:0) (LPLIPAL2G180), EC 3.1.1.5
   2-Acyl-sn-glycero-3-phosphoglycerol (n-C18:0) + Water → Glycerophosphoglycerol + proton + octadecanoate (n-C18:0)  (cytosol)
   Genes: B2258_RS00295
   MetaNetX MNXR94226

111. Lysophospholipase L2 (2-acylglycerophosphoglycerol, n-C18:1) (LPLIPAL2G181), EC 3.1.1.5
   2-Acyl-sn-glycero-3-phosphoglycerol (n-C18:1) + Water → Glycerophosphoglycerol + proton + octadecenoate (n-C18:1)  (cytosol)
   Genes: B2258_RS00295
   MetaNetX MNXR94227